Model Exported from COBRA Toolbox (emilpaulitz/PCM): genome-scale metabolic model of Arabidopsis thaliana
File Tripterygium_wilfordii.pcm.v2.xml in the GitHub repository emilpaulitz/PCM.

The model has 1249 reactions, 972 metabolites and 1151 genes. Metabolites by compartment: chloroplast 657, cytosol 105, chloroplastMembrane 101, plastoglobuli 96, outerChloroplastEnvelopeMembrane 12, thylakoidLumen 1.

Subsystems (reactions, genes):
- SLIME pseudo reaction: 210, 0
- transport: 113, 6
- export: 80, 0
- Reactions with no subsystem: 72, 93
- fatty acid synthesis: 47, 28
- Nucleotide metabolism: 40, 42
- 2-Oxocarboxylic acid metabolism: 38, 82
- import: 38, 0
- Carotenoid metabolism: 35, 17
- Pyrimidine metabolism: 30, 153
- porphyrin and chlorophyll metabolism: 30, 54
- Purine metabolism: 29, 55
- exchange: 26, 0
- Cysteine and methionine metabolism: 25, 47
- Alanine, aspartate and glutamate metabolism: 23, 61
- Arginine and proline metabolism: 21, 47
- Starch and sucrose metabolism: 21, 36
- Aminoacyl-tRNA biosynthesis: 21, 15
- Calvin-Benson cycle: 20, 60
- Glycine, serine and threonine metabolism: 20, 34
- Valine, leucine and isoleucine biosynthesis: 20, 39
- terpenoid backbone biosynthesis: 20, 50
- Pyruvate metabolism: 19, 27
- Ubiquinone and other terpenoid-quinone biosynthesis: 18, 14
- galactolipid synthesis, prokaryotic pathway: 17, 1
- pseudo reaction: 15, 1
- Phenylalanine, tyrosine and tryptophan biosynthesis: 15, 27
- Thiamine metabolism: 15, 11
- Glycolysis / Gluconeogenesis: 13, 46
- Riboflavin metabolism: 13, 6
- Selenocompound metabolism: 13, 12
- Nicotinate and nicotinamide metabolism: 12, 44
- MetaCyc:gluconeogenesis I: 11, 38
- MetaCyc:Calvin-Benson-Bassham cycle: 11, 44
- Phylloquinone biosynthesis: 11, 4
- Glyoxylate and dicarboxylate metabolism: 10, 34
- MetaCyc:glycolysis I (from glucose 6-phosphate): 10, 39
- Pentose phosphate pathway: 10, 10
- Histidine metabolism: 10, 11
- MetaCyc:L-histidine biosynthesis: 10, 11
- MetaCyc:glycolysis II (from fructose 6-phosphate): 9, 34
- Fructose and mannose metabolism: 9, 27
- MetaCyc:L-arginine biosynthesis II (acetyl cycle): 9, 24
- MetaCyc:methylerythritol phosphate pathway II: 9, 19
- Vitamin B6 metabolism: 9, 3
- Nitrogen metabolism: 8, 23
- Glutathione metabolism: 8, 8
- photorespiration: 8, 17
- Lysine biosynthesis: 8, 15
- Sulfur metabolism: 8, 7
- MetaCyc:glycolysis IV: 8, 31
- MetaCyc:vitamin E biosynthesis (tocopherols): 8, 5
- Strigol biosynthesis: 8, 4
- Lightreactions: 7, 67
- Water-water cycle: 7, 49
- MetaCyc:L-lysine biosynthesis VI: 7, 17
- MetaCyc:sucrose biosynthesis I (from photosynthesis): 7, 32
- Galactose metabolism: 7, 9
- Oxidative phosphate pentose cycle: 7, 22
- Pantothenate and CoA biosynthesis: 7, 17
- Shikimate Pathway: 7, 15
- MetaCyc:pyridoxal 5'-phosphate salvage II (plants): 7, 2
- MetaCyc:2-carboxy-1,4-naphthoquinol biosynthesis: 7, 6
- MetaCyc:serotonin and melatonin biosynthesis II: 7, 2
- MetaCyc:TCA cycle variation V (plant): 6, 19
- MetaCyc:NAD de novo biosynthesis I: 6, 11
- MetaCyc:Rubisco shunt: 6, 26
- MetaCyc:L-tryptophan biosynthesis: 6, 12
- MetaCyc:L-leucine biosynthesis: 6, 13
- MetaCyc:methylerythritol phosphate pathway I: 6, 14
- IMP synthesis: 6, 9
- terpenoid backbone biosynthesis, MEP/DOXP pathway: 6, 13
- THF biosynthesis: 6, 6
- MetaCyc:pyridoxal 5'-phosphate salvage I: 6, 2
- MetaCyc:1,4-dihydroxy-2-naphthoate biosynthesis II (plants): 6, 5
- MetaCyc:vitamin E biosynthesis (tocotrienols): 6, 4
- Diterpenoid biosynthesis: 6, 6
- MetaCyc:L-valine biosynthesis: 5, 19
- MetaCyc:L-citrulline biosynthesis: 5, 16
- MetaCyc:TCA cycle II (plants and fungi): 5, 19
- MetaCyc:flavin biosynthesis I (bacteria and plants): 5, 3
- glycerophospholipid metabolism: 5, 8
- MetaCyc:urea cycle: 5, 9
- MetaCyc:inosine-5'-phosphate biosynthesis II: 5, 3
- MetaCyc:chorismate biosynthesis from 3-dehydroquinate: 5, 5
- MetaCyc:L-ornithine biosynthesis I: 5, 9
- MetaCyc:sucrose biosynthesis II: 5, 19
- ABA precursors: 5, 5
- MetaCyc:D-galactose degradation I (Leloir pathway): 5, 7
- starch synthesis: 5, 13
- starch degradation: 5, 3
- diacylglycerol synthesis, chloroplast: 5, 4
- glycerolipid metabolism: 5, 8
- lipid remodeling, cold stress: 5, 0
- MetaCyc:NAD salvage (plants): 5, 36
- Plastoquinone biosynthesis: 5, 10
- MetaCyc:pyrimidine deoxyribonucleotides de novo biosynthesis I: 5, 3
- MetaCyc:pyrimidine deoxyribonucleotides de novo biosynthesis II: 5, 3
- Porphyrin metabolism: 5, 10
- chlorophyll degradation: 5, 3
- MetaCyc:pentose phosphate pathway (oxidative branch) I: 4, 8
- Inositol phosphate metabolism: 4, 6
- MetaCyc:5-aminoimidazole ribonucleotide biosynthesis I: 4, 12
- MetaCyc:L-arginine biosynthesis I (via L-ornithine): 4, 8
- MetaCyc:photorespiration I: 4, 6
- MetaCyc:photorespiration III: 4, 6
- MetaCyc:tetrapyrrole biosynthesis I (from glutamate): 4, 7
- MetaCyc:GDP-mannose biosynthesis: 4, 12
- MetaCyc:starch biosynthesis: 4, 17
- MetaCyc:3,8-divinyl-chlorophyllide a biosynthesis I (aerobic, light-dependent): 4, 14
- MetaCyc:heme b biosynthesis I (aerobic): 4, 12
- MetaCyc:L-methionine biosynthesis II: 4, 11
- MetaCyc:NAD(P)/NADPH interconversion: 4, 9
- MetaCyc:stachyose degradation: 4, 6
- MetaCyc:palmitate biosynthesis II (type II fatty acid synthase): 4, 1
- MetaCyc:palmitate biosynthesis III: 4, 1
- galactolipid synthesis, eukaryotic pathway: 4, 1
- cytokinin biosynthesis: 4, 1
- Butanoate metabolism: 4, 12
- C5-Branched dibasic acid metabolism: 4, 12
- MetaCyc:thiamine diphosphate biosynthesis IV (eukaryotes): 4, 2
- MetaCyc:NAD salvage pathway V (PNC V cycle): 4, 35
- MetaCyc:Inorganic Nitrogen Assimilation: 3, 23
- MetaCyc:nitrogen remobilization from senescing leaves: 3, 25
- MetaCyc:adenosine ribonucleotides de novo biosynthesis: 3, 6
- MetaCyc:reactive oxygen species degradation: 3, 5
- MetaCyc:glyoxylate cycle: 3, 13
- MetaCyc:L-serine biosynthesis I: 3, 8
- MetaCyc:seleno-amino acid biosynthesis (plants): 3, 4
- MetaCyc:L-tyrosine biosynthesis II: 3, 3
- MetaCyc:gamma-glutamyl cycle (plant pathway): 3, 4
- Propanoate metabolism: 3, 4
- Glucosinolate biosynthesis: 3, 6
- Valine, leucine and isoleucine degradation: 3, 6
- MetaCyc:ornithine-citrulline shuttle: 3, 14
- MetaCyc:L-phenylalanine biosynthesis II: 3, 3
- MetaCyc:L-isoleucine biosynthesis I (from threonine): 3, 12
- MetaCyc:sucrose degradation II (sucrose synthase): 3, 10
- MetaCyc:L-Ndelta-acetylornithine biosynthesis: 3, 4
- MetaCyc:L-arginine degradation VI (arginase 2 pathway): 3, 4
- MetaCyc:S-adenosyl-L-methionine salvage II: 3, 13
- MetaCyc:glucose and glucose-1-phosphate degradation: 3, 5
- MetaCyc:assimilatory sulfate reduction II: 3, 13
- sulfur assimilation: 3, 13
- MetaCyc:assimilatory sulfate reduction IV: 3, 14
- MetaCyc:D-galactose detoxification: 3, 6
- lysine synthesis: 3, 8
- phosphatidylglycerol synthesis, chloroplast: 3, 2
- MetaCyc:pyrimidine ribonucleosides salvage I: 3, 4
- MetaCyc:pyrimidine deoxyribonucleotide phosphorylation: 3, 3
- MetaCyc:phytyl diphosphate biosynthesis: 3, 10
- MetaCyc:phylloquinol biosynthesis: 3, 3
- MetaCyc:guanosine ribonucleotides de novo biosynthesis: 3, 9
- Biosynthesis of various nucleotide sugars: 3, 4
- MetaCyc:thiazole component of thiamine diphosphate biosynthesis III: 3, 1
- MetaCyc:uracil degradation I (reductive): 3, 1
- Cyanoamino acid metabolism: 3, 10
- MetaCyc:L-glutamate degradation IV: 3, 12
- HCN detoxification: 3, 6
- MetaCyc:5-deoxystrigol biosynthesis: 3, 3
- 5'-Deoxyadenosine salvage: 3, 1
- MetaCyc:ammonia assimilation cycle II: 2, 23
- MetaCyc:glutamate-glutamine shuttle: 2, 23
- MetaCyc:ammonia assimilation cycle I: 2, 15
- MetaCyc:glutathione-peroxide redox reactions: 2, 2
- MetaCyc:ethanol degradation II: 2, 3
- MetaCyc:L-alanine degradation II (to D-lactate): 2, 3
- MetaCyc:superoxide radicals degradation: 2, 4
- MetaCyc:malate-oxaloacetate shuttle II: 2, 4
- MetaCyc:L-homoserine biosynthesis: 2, 8
- MetaCyc:L-cysteine biosynthesis I: 2, 3
- MetaCyc:glutathione biosynthesis: 2, 2
- MetaCyc:pentose phosphate pathway (non-oxidative branch) I: 2, 10
- MetaCyc:L-citrulline degradation: 2, 5
- MetaCyc:UMP biosynthesis I: 2, 6
- MetaCyc:L-threonine biosynthesis: 2, 3
- MetaCyc:3-dehydroquinate biosynthesis I: 2, 10
- MetaCyc:L-proline biosynthesis III (from L-ornithine): 2, 3
- MetaCyc:beta-carotene biosynthesis: 2, 1
- MetaCyc:violaxanthin, antheraxanthin and zeaxanthin interconversion: 2, 1
- MetaCyc:neoxanthin biosynthesis: 2, 2
- MetaCyc:zeaxanthin biosynthesis: 2, 2
- MetaCyc:GDP-alpha-D-glucose biosynthesis: 2, 5
- MetaCyc:UDP-alpha-D-glucose biosynthesis: 2, 5
- MetaCyc:dTDP-beta-L-rhamnose biosynthesis: 2, 5
- MetaCyc:sulfate activation for sulfonation: 2, 11
- THF recycling: 2, 2
- NAD synthesis: 2, 4
- pyruvate decarboxylation: 2, 12
- lysophosphatidic acid synthesis, chloroplast: 2, 1
- phosphatidic acid synthesis, chloroplast: 2, 0
- MetaCyc:trans, trans-farnesyl diphosphate biosynthesis: 2, 0
- MetaCyc:4-aminobenzoate biosynthesis I: 2, 6
- MetaCyc:tetrahydrofolate biosynthesis II: 2, 6
- MetaCyc:pyrimidine ribonucleotides interconversion: 2, 2
- MetaCyc:L-tyrosine degradation I: 2, 6
- MetaCyc:pyrimidine salvage pathway: 2, 3
- MetaCyc:myo-inositol biosynthesis: 2, 2
- MetaCyc:hydroxymethylpyrimidine salvage: 2, 2
- MetaCyc:4-amino-2-methyl-5-diphosphomethylpyrimidine biosynthesis I: 2, 2
- MetaCyc:trans-lycopene biosynthesis II (oxygenic phototrophs and green sulfur bacteria): 2, 2
- MetaCyc:L-arginine degradation I (arginase pathway): 2, 4
- Salicylic acid biosynthesis: 2, 2
- MetaCyc:trehalose biosynthesis I: 2, 14
- MetaCyc:putrescine biosynthesis I: 2, 3
- MetaCyc:homocysteine and cysteine interconversion: 2, 5
- MetaCyc:1D-myo-inositol hexakisphosphate biosynthesis III (Spirodela polyrrhiza): 2, 0
- MetaCyc:pyrimidine deoxyribonucleosides salvage: 2, 2
- Ascorbate and aldarate metabolism: 2, 1
- MetaCyc:phytochromobilin biosynthesis: 2, 4
- Monoterpenoid biosynthesis: 2, 2
- MetaCyc:ent-kaurene biosynthesis I: 2, 2
- MetaCyc:D-serine degradation: 2, 1
- MetaCyc:L-methionine degradation I (to L-homocysteine): 2, 4
- MetaCyc:UTP and CTP dephosphorylation I: 2, 3
- MetaCyc:adenosine nucleotides degradation I: 2, 4
- MetaCyc:pseudouridine degradation: 2, 9
- MetaCyc:4-aminobutanoate degradation I: 2, 5
- MetaCyc:cyanide detoxification I: 2, 6
- MetaCyc:L-glutamate biosynthesis V: 1, 14
- MetaCyc:L-glutamate biosynthesis IV: 1, 6
- MetaCyc:L-glutamine degradation I: 1, 11
- MetaCyc:L-alanine biosynthesis II: 1, 2
- MetaCyc:L-alanine degradation III: 1, 2
- MetaCyc:malate-oxaloacetate shuttle I: 1, 2
- MetaCyc:L-aspartate biosynthesis: 1, 8
- MetaCyc:L-aspartate degradation I: 1, 8
- MetaCyc:L-phenylalanine degradation III: 1, 6
- MetaCyc:glycerol-3-phosphate shuttle: 1, 2
- MetaCyc:beta-alanine biosynthesis II: 1, 2
- MetaCyc:L-leucine degradation I: 1, 6
- MetaCyc:mevalonate pathway I (eukaryotes and bacteria): 1, 3
- MetaCyc:photosynthesis light reactions I (plastocyanin): 1, 2
- MetaCyc:L-valine degradation I: 1, 6
- MetaCyc:L-phenylalanine biosynthesis III (cytosolic, plants): 1, 1
- Fatty acid metabolism: 1, 0
- MetaCyc:L-isoleucine degradation I: 1, 6
- MetaCyc:UDP-N-acetyl-D-glucosamine biosynthesis II: 1, 5
- MetaCyc:sucrose degradation III (sucrose invertase): 1, 5
- MetaCyc:gallate biosynthesis: 1, 0
- MetaCyc:L-proline biosynthesis I (from L-glutamate): 1, 0
- MetaCyc:L-proline degradation I: 1, 0
- MetaCyc:abscisic acid biosynthesis: 1, 3
- MetaCyc:ascorbate glutathione cycle: 1, 1
- MetaCyc:CO2 fixation into oxaloacetate (anaplerotic): 1, 2
- MetaCyc:cyanate degradation: 1, 2
- UMP synthesis: 1, 4
- MetaCyc:L-glutamine biosynthesis I: 1, 9
- glutamine synthesis: 1, 9
- MetaCyc:NADP biosynthesis: 1, 1
- NADP synthesis: 1, 1
- MetaCyc:nitrate reduction II (assimilatory): 1, 2
- nitrate assimilation: 1, 2
- pyrophosphate recycling: 1, 1
- PRPP synthesis: 1, 7
- ADN salvage: 1, 1
- MetaCyc:UDP-alpha-D-galactose biosynthesis: 1, 0
- UDP-galactose synthesis: 1, 0
- CDP-diacylglycerol synthesis, chloroplast: 1, 0
- phosphatidylglycerophosphate synthesis, chloroplast: 1, 2
- sulfolipid synthesis, prokaryotic pathway: 1, 1
- MetaCyc:sulfoquinovosyl diacylglycerol biosynthesis: 1, 1
- sulfolipid synthesis, eukaryotic pathway: 1, 0
- lipid remodeling, heat shock stress: 1, 0
- MetaCyc:jasmonic acid biosynthesis: 1, 3
- oxylipin metabolism: 1, 3
- MetaCyc:geranyl diphosphate biosynthesis: 1, 0
- MetaCyc:polyisoprenoid biosynthesis: 1, 0
- MetaCyc:geranylgeranyl diphosphate biosynthesis: 1, 12
- MetaCyc:plaunotol biosynthesis: 1, 12
- Redox cofactors: 1, 1
- MetaCyc:alpha-carotene biosynthesis: 1, 1
- MetaCyc:lutein biosynthesis: 1, 1
- MetaCyc:L-asparagine biosynthesis I: 1, 0
- MetaCyc:trans-zeatin biosynthesis: 1, 1
- MetaCyc:UTP and CTP de novo biosynthesis: 1, 1
- MetaCyc:adenine and adenosine salvage II: 1, 1
- MetaCyc:S-methyl-5-thio-alpha-D-ribose 1-phosphate degradation I: 1, 1
- MetaCyc:3-(4-hydroxyphenyl)pyruvate biosynthesis: 1, 5
- MetaCyc:gamma-glutamyl cycle: 1, 2
- MetaCyc:glutathione degradation: 1, 2
- MetaCyc:guanosine deoxyribonucleotides de novo biosynthesis I: 1, 3
- MetaCyc:purine deoxyribonucleosides salvage: 1, 3
- MetaCyc:methylglyoxal degradation I: 1, 1
- MetaCyc:methylglyoxal degradation VIII: 1, 1
- MetaCyc:glycine betaine biosynthesis III (plants): 1, 1
- MetaCyc:selenate reduction: 1, 4
- Carotenoid biosynthesis: 1, 1
- MetaCyc:nonaprenyl diphosphate biosynthesis I: 1, 2
- MetaCyc:nonaprenyl diphosphate biosynthesis II: 1, 2
- MetaCyc:putrescine biosynthesis III: 1, 1
- MetaCyc:CMP phosphorylation: 1, 1
- MetaCyc:salicylate biosynthesis I: 1, 2
- MetaCyc:salicylate biosynthesis II: 1, 2
- MetaCyc:pyrimidine nucleobases salvage I: 1, 1
- MetaCyc:putrescine biosynthesis II: 1, 2
- MetaCyc:acetyl-CoA biosynthesis from citrate: 1, 0
- MetaCyc:sulfite oxidation IV (sulfite oxidase): 1, 0
- Benzoate degradation: 1, 0
- Degradation of aromatic compounds: 1, 0
- Dioxin degradation: 1, 0
- Xylene degradation: 1, 0
- MetaCyc:L-glutamate degradation I: 1, 1
- Tryptophan metabolism: 1, 2
- MetaCyc:monoterpene biosynthesis: 1, 1
- MetaCyc:NADH repair (eukaryotes): 1, 1
- MetaCyc:NADPH repair (eukaryotes): 1, 1
- MetaCyc:S-adenosyl-L-methionine biosynthesis: 1, 2
- MetaCyc:ethene biosynthesis I (plants): 1, 2
- MetaCyc:adenine and adenosine salvage VI: 1, 7
- MetaCyc:L-ornithine biosynthesis II: 1, 3
- MetaCyc:guanosine nucleotides degradation I: 1, 3
- MetaCyc:guanosine nucleotides degradation II: 1, 3
- MetaCyc:hexaprenyl diphosphate biosynthesis: 1, 13
- MetaCyc:heptaprenyl diphosphate biosynthesis: 1, 13
- MetaCyc:plastoquinol-9 biosynthesis I: 1, 1
- MetaCyc:octaprenyl diphosphate biosynthesis: 1, 13
- MetaCyc:pyrimidine deoxyribonucleotides dephosphorylation: 1, 0
- MetaCyc:pyrimidine ribonucleosides salvage II: 1, 2
- MetaCyc:urea degradation II: 1, 1
- MetaCyc:GDP-L-fucose biosynthesis I (from GDP-D-mannose): 1, 3
- MetaCyc:L-asparagine degradation I: 1, 8
- MetaCyc:guanine and guanosine salvage III: 1, 0
- MetaCyc:4-aminobutanoate degradation IV: 1, 3
- Tyrosine metabolism: 1, 3
- MetaCyc:cyanide degradation: 1, 2
- MetaCyc:D-mannose degradation I: 1, 2
- MetaCyc:mannitol biosynthesis: 1, 2
- MetaCyc:mannitol degradation II: 1, 2
- MetaCyc:glycerol degradation I: 1, 2
- MetaCyc:L-serine biosynthesis II: 1, 2
- MetaCyc:glycine biosynthesis: 1, 2

Biomass reaction BiomassRxn (biomass): 5 H2O, water + 10 Adenosine 5-triphosphate + Nicotinamide adenine dinucleotide + 6 Nicotinamide adenine dinucleotide phosphate - reduced + 2.5 O2, oxygen + Glucose + 5 H+, proton + Pigments + Proteins + Lipid + Starch, X+5 glucose units + Secondary metabolites and precursors prod. in chloroplast + Nucleotides lump metabolite => 5 Nicotinamide adenine dinucleotide phosphate + 10 Adenosine 5-diphosphate + 10 Orthophosphate

Biomass reaction PigmentPool (biomass): 0.1305 beta-Carotene + [PR010401] Chlorophyll_a + 0.3212 [PR010401] Chlorophyll_b + 0.0112 Zeaxanthin + 0.0112 Antheraxanthin + 0.1497 Lutein + 0.0596 neoxanthin + 0.0112 Violaxanthin + 0.1 epsilon-Carotene + 0.1 7,8-Dihydro-beta-carotene + 0.1 (3Z)-Phytochromobilin => Pigments